AGORA2 Ruminococcaceae nov ERR1022313: Glutamate metabolism
Organism: Ruminococcaceae nov ERR1022313
6 reactions and 17 genes.

- D-Glutamate ⇌ L-glutamate in the cytosol. glutamate racemase (EC 5.1.1.3), encoded by ERR1022313.contigs.RAST.CDS.967 or ERR1022313.contigs.RAST.CDS.2961.
- 4-Aminobutanoate + 2-Oxoglutarate ⇌ L-glutamate + Succinic semialdehyde in the cytosol. 4-aminobutyrate transaminase (EC 2.6.1.19), encoded by ERR1022313.contigs.RAST.CDS.602.
- ATP + L-glutamate + Ammonium → ADP + L-glutamine + H+ + phosphate in the cytosol. Glutamine Synthetase (EC 6.3.1.2), encoded by (ERR1022313.contigs.RAST.CDS.5720 or ERR1022313.contigs.RAST.CDS.5275 or ERR1022313.contigs.RAST.CDS.2438) or (ERR1022313.contigs.RAST.CDS.5729 or ERR1022313.contigs.RAST.CDS.201).
- L-glutamine + H2O → L-glutamate + Ammonium in the cytosol. glutaminase (EC 1.4.1.13, 1.4.7.1, 3.5.1.2, 3.5.1.38, 4.3.3.6, 6.3.4.2, 6.3.5.2, 6.3.5.4, 6.3.5.5), encoded by ERR1022313.contigs.RAST.CDS.200 or ERR1022313.contigs.RAST.CDS.4842.
- L-glutamate + H2O + NADP+ ⇌ 2-Oxoglutarate + H+ + NADPH + Ammonium in the cytosol. glutamate dehydrogenase (NADP) (EC 1.4.1.4), encoded by ERR1022313.contigs.RAST.CDS.5107 or ERR1022313.contigs.RAST.CDS.5721.
- 2 L-glutamate + NADP+ ⇌ 2-Oxoglutarate + L-glutamine + H+ + NADPH in the cytosol. L-Glutamate:NADP+ oxidoreductase (transaminating) (EC 1.4.1.13), encoded by (ERR1022313.contigs.RAST.CDS.1026 or ERR1022313.contigs.RAST.CDS.1225 or ERR1022313.contigs.RAST.CDS.5185) and (ERR1022313.contigs.RAST.CDS.5724 or ERR1022313.contigs.RAST.CDS.1226).